Flagellar assembly - Helicobacter pylori BM012S
KEGG pathway hez02040
Organism: Helicobacter pylori BM012S (Prokaryotes > Bacteria > Campylobacterota > Helicobacter)
Derived from the reference map by orthology, which does not show that the pathway is active here.
Class: Cellular Processes > Cell motility

Genes:
- U064_1600: Flagellar hook-basal body complex protein FliE [K02408]
- U064_1308: Flagellar M-ring protein FliF [K02409]
- U064_1307: Flagellar motor switch protein FliG [K02410]
- U064_1306: Flagellar assembly protein FliH [K02411]
- U064_0252: Flagellum-specific ATP synthase FliI [K02412; EC 7.4.2.8]
- U064_0771: Flagellar hook-length control protein FliK [K02414]
- U064_1117: Flagellar biosynthesis protein FliL [K02415]
- U064_1240: Flagellar motor switch protein FliM [K02416]
- U064_1239: Flagellar motor switch protein FliN [K02417]
- U064_0893: Flagellar motor switch protein FliN [K02417]
- U064_0994: Flagellar biosynthesis protein FliP [K02419]
- U064_0253: Flagellar biosynthesis protein FliQ [K02420]
- U064_0512: Flagellar biosynthesis protein FliR [K02421]
- U064_1250: Flagellar biosynthesis protein FlhA [K02400]
- U064_1079: Flagellar biosynthesis protein FlhB [K02401]
- U064_1503: Flagellar basal-body P-ring formation protein FlgA [K02386]
- U064_1602: Flagellar basal-body rod protein FlgB [K02387]
- U064_1601: Flagellar basal-body rod protein FlgC [K02388]
- U064_0770: Flagellar basal-body rod modification protein FlgD [K02389]
- U064_1177: Flagellar hook protein FlgE [K02390]
- U064_0769: Flagellar hook protein FlgE [K02390]
- U064_1301: Flagellar basal-body rod protein FlgG [K02391]
- U064_1628: Flagellar basal-body rod protein FlgG [K02392]
- U064_0668: Flagellar L-ring protein FlgH [K02393]
- U064_0589: Flagellar P-ring protein FlgI [K02394]
- U064_0588: hypothetical protein [K02395]
- U064_1440: Flagellar hook-associated protein FlgK [K02396]
- U064_0636: Flagellar hook-associated protein FlgL [K02397]
- U064_1145: Putative lipoprotein [K09860]
- U064_0459: Flagellin [K02406]
- U064_0911: Flagellin [K02406]
- U064_1061: Flagellar hook-associated protein FliD [K02407]
- U064_1062: Flagellar biosynthesis protein FliS [K02422]
- U064_1123: Flagellar motor rotation protein MotA [K02556]
- U064_1124: Flagellar motor rotation protein MotB [K02557]
- U064_0738: putative amino acid ABC transporter [K02424]
- U064_0432: RNA polymerase sigma factor RpoD [K03086]
- U064_1022: RNA polymerase sigma-54 factor RpoN [K03092]
- U064_1241: RNA polymerase sigma factor for flagellar operon [K02405]
